One subsystem of AGORA2 Escherichia coli P0304816 7, a genome-scale metabolic model of Escherichia coli P0304816 7, version 2.01: 9 reactions and 8 genes.

1. Ferrochelatase, Cytosol
   Fe2+ + Protoporphyrin -> 2 H+ + Protoheme  (cytosol)
   Genes: ECP03048167_RS02390

2. Heme O synthase, EC 2.5.1.-
   Farnesyl diphosphate + H2O + Protoheme -> Heme O + Diphosphate  (cytosol)
   Genes: ECP03048167_RS02150

3. glutamate-1-semialdehyde aminotransferase, EC 5.4.3.8
   L-Glutamate 1-semialdehyde <-> 5-Amino-4-oxopentanoate  (cytosol)
   Genes: ECP03048167_RS00595

4. Porphobilinogen Synthase, EC 4.2.1.24
   2 5-Amino-4-oxopentanoate -> 2 H2O + H+ + Porphobilinogen  (cytosol)
   Genes: ECP03048167_RS01845

5. Hydroxymethylbilane Synthase, EC 2.5.1.61, 4.3.1.8
   H2O + 4 Porphobilinogen -> Hydroxymethylbilane + 4 Ammonium  (cytosol)
   Genes: ECP03048167_RS21195

6. Uroporphyrinogen-Iii Synthase, EC 4.2.1.75
   Hydroxymethylbilane -> H2O + Uroporphyrinogen III  (cytosol)
   Genes: ECP03048167_RS21190

7. Uroporphyrinogen Decarboxylase (Uroporphyrinogen Iii), EC 4.1.1.37
   4 H+ + Uroporphyrinogen III -> 4 CO2 + Coproporphyrinogen III  (cytosol)
   Genes: ECP03048167_RS22280

8. Coproporphyrinogen Oxidase (O2 Required), EC 1.3.3.3
   Coproporphyrinogen III + 2 H+ + O2 -> 2 CO2 + 2 H2O + Protoporphyrinogen IX  (cytosol)
   Genes: ECP03048167_RS13410

9. uroporphyrinogen decarboxylase (uroporphyrinogen I), EC 4.1.1.37
   UroporphyrinogenI + 4 H+ -> 4 CO2 + Coproporphyrinogen I  (cytosol)
   Genes: ECP03048167_RS22280

Genes: ECP03048167_RS13410, ECP03048167_RS02390, ECP03048167_RS00595, ECP03048167_RS02150, ECP03048167_RS21195, ECP03048167_RS01845, ECP03048167_RS21190, ECP03048167_RS22280

Subsystem: Heme synthesis